AGORA2 Clostridium paraputrificum AGR2156: Vitamin B6 metabolism
Organism: Clostridium paraputrificum AGR2156
5 reactions and 3 genes.

reaction | equation | compartment | EC | gene rule | PMID
4-Hydroxy-L-threonine synthase | H2O + O-Phospho-4-hydroxy-L-threonine -> 4-Hydroxy-L-threonine + phosphate | cytosol | 4.2.3.1 | g.208693.CDS.347 | -
Erythrose 4-phosphate dehydrogenase | D-Erythrose 4-phosphate + H2O + NAD+ <-> 4-Phospho-D-erythronate + 2 H+ + NADH | cytosol | 1.2.1.72 | g.208693.CDS.2180 | -
Pyridoxamine Kinase | ATP + Pyridoxamine -> ADP + H+ + Pyridoxamine 5-phosphate | cytosol | 2.7.1.35 | g.208693.CDS.728 | -
Pyridoxal Kinase | ATP + Pyridoxal -> ADP + H+ + Pyridoxal 5-phosphate | cytosol | 2.7.1.35 | g.208693.CDS.728 | -
Pyridoxine Kinase | ATP + Pyridoxine -> ADP + H+ + Pyridoxine 5-phosphate | cytosol | 2.7.1.35 | g.208693.CDS.728 | -